iHsaEC21_clean (MSBIDynamics/HMPV-Host-VBOF): cholesterol biosynthesis (plants, early side-chain reductase)
Organism: an organism or community that the file does not name
4 reactions and 3 genes.
The model file names no subsystems; reactions are grouped by the subsystem or pathway that their identifiers have in BiGG, VMH, KEGG or MetaCyc, so a group may be only a fragment of its pathway.

1. RXN-20435 (RXN_45_20435), EC 1.1.1.270
   31-norcycloartanone + NADPH + H+ <=> 31-norcycloartanol + NADP+  (CCO-CYTOSOL)
   Genes: HSD17B7 [HS05604]

2. RXN-20438 (RXN_45_20438), EC 1.14.14.154
   4alpha,14alpha-dimethyl-cholesta-8-enol + 3 oxygen + 3 a reduced [NADPH-hemoprotein reductase] <=> 4alpha-methyl-cholesta-8,14-dienol + 3 an oxidized [NADPH-hemoprotein reductase] + 4 H2O + Formate + H+  (CCO-CYTOSOL)
   Genes: CYP51A1 [HS00076]

3. RXN-20439 (RXN_45_20439), EC 1.3.1.70
   4alpha-methyl-cholesta-8,14-dienol + NADPH + H+ <=> 4alpha-methyl-5alpha-cholesta-8-en-3-ol + NADP+  (CCO-CYTOSOL)
   Genes: TM7SF2 [HS07643]

4. RXN-20442 (RXN_45_20442), EC 1.1.1.270
   lathosterone + NADPH + H+ <=> lathosterol + NADP+  (CCO-CYTOSOL)
   Genes: HSD17B7 [HS05604]

Genes: HSD17B7, CYP51A1, TM7SF2